Lactobacillus paracasei subsp. paracasei Lpp122 (Tjmoutinho/Lactobacillus): Cysteine and methionine metabolism
Organism: Lacticaseibacillus paracasei subsp. paracasei Lpp122
10 reactions and 12 genes.
The model file names no subsystems; reactions are grouped by the subsystem or pathway that their identifiers have in BiGG, VMH, KEGG or MetaCyc, so a group may be only a fragment of its pathway.

reaction | equation | compartment | EC | gene rule | PMID
Methylthioadenosine methylthioribohydrolase | H2O + 5-Methylthioadenosine <=> Adenine + 5-Methylthio-D-ribose | cytosol | 3.2.2.16, 3.2.2.9 | 1256218_._3_._peg_._524 and 1256218_._3_._peg_._524 | -
S-Adenosyl-L-homocysteine homocysteinylribohydrolase | H2O + S-Adenosyl-homocysteine <=> Adenine + S-Ribosylhomocysteine | cytosol | 3.2.2.9 | 1256218_._3_._peg_._524 and 1256218_._3_._peg_._524 | -
3-Mercaptolactate:NAD+ oxidoreductase | NAD + 3-Mercaptolactate <=> NADH + H+ + Mercaptopyruvate | cytosol | 1.1.1.27 | 1256218_._3_._peg_._430 or 1256218_._3_._peg_._488 or 1256218_._3_._peg_._502 or 1256218_._3_._peg_._692 | -
S-Adenosyl-L-homocysteine hydrolase | H2O + S-Adenosyl-homocysteine <=> Homocysteine + Adenosine | cytosol | 3.3.1.1 | 1256218_._3_._peg_._2655 | -
5-Methyltetrahydropteroyltri-L-glutamate:L-homocysteine S-methyltransferase | Homocysteine + 5-Methyltetrahydropteroyltri-L-glutamate <=> L-Methionine + Tetrahydropteroyltri-L-glutamate | cytosol | 2.1.1.14 | 1256218_._3_._peg_._681 | -
ATP:L-methionine S-adenosyltransferase | H2O + ATP + L-Methionine => Phosphate + PPi + S-Adenosyl-L-methionine + H+ | cytosol | 2.5.1.6 | 1256218_._3_._peg_._2778 | -
5-Methyltetrahydrofolate:L-homocysteine S-methyltransferase | Homocysteine + 5-Methyltetrahydrofolate => L-Methionine + Tetrahydrofolate | cytosol | 2.1.1.13 | - | -
Succinyl-CoA:L-homoserine O-succinyltransferase | Succinyl-CoA + L-Homoserine => CoA + O-Succinyl-L-homoserine | cytosol | 2.3.1.46 | 1256218_._3_._peg_._1737 | -
O3-acetyl-L-serine:hydrogen-sulfide 2-amino-2-carboxyethyltransferase | H2S + O-Acetyl-L-serine => Acetate + L-Cysteine | cytosol | 2.5.1.47, 2.5.1.65 | 1256218_._3_._peg_._1738 | -
L-Cysteine hydrogen-sulfide-lyase (deaminating; pyruvate-forming) | H2O + L-Cysteine => NH3 + Pyruvate + H+ + H2S | cytosol | 4.1.99.1, 4.4.1.1, 4.4.1.28 | 1256218_._3_._peg_._2438 or 1256218_._3_._peg_._1590 | -

Genes: 1256218_._3_._peg_._524, 1256218_._3_._peg_._1738, 1256218_._3_._peg_._681, 1256218_._3_._peg_._2438, 1256218_._3_._peg_._1590, 1256218_._3_._peg_._2778, 1256218_._3_._peg_._430, 1256218_._3_._peg_._488, 1256218_._3_._peg_._502, 1256218_._3_._peg_._692, 1256218_._3_._peg_._2655, 1256218_._3_._peg_._1737